119857.297 (emmamglass/Bacterial_Pathogens_GENRE_Database): Taurine and hypotaurine metabolism
Organism: Francisella tularensis subsp. holarctica
5 reactions and 6 genes.
The model file names no subsystems; reactions are grouped by the subsystem or pathway that their identifiers have in BiGG, VMH, KEGG or MetaCyc, so a group may be only a fragment of its pathway.
Gene identifiers with a prefix, such as ftl:FTL_0015, appear to be sequence matches in KEGG and can belong to other species.

- ATP + Acetate <=> Acetylphosphate + ADP in the cytosol. Acetate Kinase (Ec:2.7.2.1) (EC 2.7.2.15), encoded by ftl:FTL_0015 or achr:C2U31_11105.
- Phosphate + Acetyl-CoA <=> CoA + Acetylphosphate in the cytosol. Acetyl-Coa:Phosphate Acetyltransferase (EC 2.3.1.8), encoded by fth:FTH_0016.
- H+ + 3-Sulfinoalanine => Hypotaurine + CO2 in the cytosol. 3-Sulfino-L-alanine carboxy-lyase (EC 4.1.1.15, 4.1.1.29), encoded by ftu:FTT_1722c or ftl:FTL_1863.
- H+ + L-Cysteate => CO2 + Taurine in the cytosol. 3-Sulfo-L-Alanine Carboxy-Lyase (Taurine-Forming) (EC 4.1.1.-, 4.1.1.15, 4.1.1.29), encoded by ftu:FTT_1722c or ftl:FTL_1863.
- (5-L-Glutamyl)-peptide + Taurine <=> 5-Glutamyl-taurine + Peptide in the cytosol. (5-L-Glutamyl)-Peptide:Taurine 5-Glutamyltransferase (EC 2.3.2.2), encoded by fth:FTH_0767.